2576376.3 (emmamglass/PATHGENN): Pyruvate metabolism
Organism: Streptococcus sp. 1643
8 reactions and 13 genes.
The model file names no subsystems; reactions are grouped by the subsystem or pathway that their identifiers have in BiGG, VMH, KEGG or MetaCyc, so a group may be only a fragment of its pathway.
Identifiers like lao:AOX59_05330 are KEGG genes, often of other species, which seem to stand in for this genome's matching genes.

reaction | equation | compartment | EC | gene rule | PMID
rxn33079_c: Glyoxalase Ii | (R)-S-Lactoylglutathione + H2O <-> GSH + D-Lactate + H+ | cytosol | 3.1.2.6 | lao:AOX59_05330 or phx:KGNDJEFE_00345 or ccb:Clocel_2069 or stv:V470_07315 | -
rxn38132_c: (R)-S-Lactoylglutathione methylglyoxal-lyase (isomerizing) | (R)-S-Lactoylglutathione <-> 2-Oxopropanal + GSH | cytosol | 4.4.1.5 | sgo:SGO_1035 or pcv:BCS7_06330 or bbe:BBR47_42870 | -
rxn33266_c: ATP:pyruvate, water phosphotransferase | H2O + ATP + Pyruvate -> Phosphate + AMP + Phosphoenolpyruvate + 3 H+ | cytosol | 2.7.9.2 | htu:Htur_4402 | -
rxn32421_c: Phosphoenolpyruvate Carboxylase | H2O + CO2 + Phosphoenolpyruvate <-> Oxaloacetate + Phosphate + H+ | cytosol | 4.1.1.31 | stv:V470_05445 | -
rxn01667_c: NTP:pyruvate O2-phosphotransferase | NTP + Pyruvate <-> NDP + Phosphoenolpyruvate + H+ | cytosol | 2.7.1.40 | ssa:SSA_0848 | -
rxn34258_c: Pyruvate Formate Lyase | CoA + Pyruvate <-> Acetyl-CoA + Formate | cytosol | 2.3.1.54 | sor:SOR_1669 | -
rxn00152_c: Pyruvate:oxygen 2-oxidoreductase (phosphorylating) | O2 + Phosphate + Pyruvate + H+ -> Acetylphosphate + CO2 + H2O2 | cytosol | 1.2.3.3 | sgo:SGO_0292 | -
rxn34196_c: Acylphosphatase | H2O + Acetylphosphate -> Phosphate + Acetate + H+ | cytosol | 3.6.1.7 | strn:SNAG_0321 | -

Genes: lao:AOX59_05330, phx:KGNDJEFE_00345, ccb:Clocel_2069, stv:V470_07315, stv:V470_05445, sgo:SGO_1035, pcv:BCS7_06330, bbe:BBR47_42870, htu:Htur_4402, sor:SOR_1669, sgo:SGO_0292, strn:SNAG_0321, ssa:SSA_0848